A KEGG organism pathway
Organism: Chryseobacterium cucumeris (Prokaryotes > Bacteria > Bacteroidota > Chryseobacterium)
Derived from the reference map by orthology, which does not show that the pathway is active here.
Only part of this genome's gene assignments is listed here. (part 1 of 2)

Reaction sequence 1
Step 1: Pyruvate <=> (S)-2-Acetolactate. (S)-2-Acetolactate + CO2 <=> 2 Pyruvate (R00226, EC 2.2.1.6). Catalysed by acetolactate synthase I/II/III large subunit: ilvB (JNG87_15965).
Step 2: (S)-2-Acetolactate <=> 3-Hydroxy-3-methyl-2-oxobutanoic acid (R05071, EC 1.1.1.86). Catalysed by ketol-acid reductoisomerase: ilvC (JNG87_15955).
Step 3: 3-Hydroxy-3-methyl-2-oxobutanoic acid <=> (R)-2,3-Dihydroxy-3-methylbutanoate. (R)-2,3-Dihydroxy-3-methylbutanoate + NADP+ <=> 3-Hydroxy-3-methyl-2-oxobutanoic acid + NADPH + H+ (R04440, EC 1.1.1.86). Catalysed by ketol-acid reductoisomerase: ilvC.
- Alternative to steps 2-3: (S)-2-Acetolactate => (R)-2,3-Dihydroxy-3-methylbutanoate. (R)-2,3-Dihydroxy-3-methylbutanoate + NADP+ <=> (S)-2-Acetolactate + NADPH + H+ (R04439, EC 1.1.1.86). Catalysed by ketol-acid reductoisomerase: ilvC.
Step 4: (R)-2,3-Dihydroxy-3-methylbutanoate <=> 3-Methyl-2-oxobutanoic acid. (R)-2,3-Dihydroxy-3-methylbutanoate <=> 3-Methyl-2-oxobutanoic acid + H2O (R04441, EC 4.2.1.9). Catalysed by dihydroxy-acid dehydratase: ilvD (JNG87_15970).
Step 5: 3-Methyl-2-oxobutanoic acid <=> L-Valine. L-Valine + 2-Oxoglutarate <=> 3-Methyl-2-oxobutanoic acid + L-Glutamate (R01214, EC 2.6.1.42). Catalysed by branched-chain amino acid aminotransferase: JNG87_06870, ilvE (JNG87_15975).
Step 6: New starting compound: 2-Oxobutanoate <=> (S)-2-Aceto-2-hydroxybutanoate. Pyruvate + 2-Oxobutanoate <=> (S)-2-Aceto-2-hydroxybutanoate + CO2 (R08648, EC 2.2.1.6). Catalysed by acetolactate synthase I/II/III large subunit: ilvB.
Step 7: (S)-2-Aceto-2-hydroxybutanoate <=> (R)-3-Hydroxy-3-methyl-2-oxopentanoate (R05069, EC 1.1.1.86). Catalysed by ketol-acid reductoisomerase: ilvC.
Step 8: (R)-3-Hydroxy-3-methyl-2-oxopentanoate <=> (R)-2,3-Dihydroxy-3-methylpentanoate. (R)-2,3-Dihydroxy-3-methylpentanoate + NADP+ <=> (R)-3-Hydroxy-3-methyl-2-oxopentanoate + NADPH + H+ (R05068, EC 1.1.1.86). Catalysed by ketol-acid reductoisomerase: ilvC.
Step 9: (R)-2,3-Dihydroxy-3-methylpentanoate <=> (S)-3-Methyl-2-oxopentanoic acid. (R)-2,3-Dihydroxy-3-methylpentanoate <=> (S)-3-Methyl-2-oxopentanoic acid + H2O (R05070, EC 4.2.1.9). Catalysed by dihydroxy-acid dehydratase: ilvD.
Step 10: (S)-3-Methyl-2-oxopentanoic acid <=> L-Isoleucine. L-Isoleucine + 2-Oxoglutarate <=> (S)-3-Methyl-2-oxopentanoic acid + L-Glutamate (R02199, EC 2.6.1.42). Catalysed by branched-chain amino acid aminotransferase: JNG87_06870, ilvE.

Reaction sequence 2 (genes listed for only part of it)
Step 1: 5-Phospho-alpha-D-ribose 1-diphosphate <=> 1-(5-Phospho-D-ribosyl)-ATP. Reaction R01071.
Step 2: 1-(5-Phospho-D-ribosyl)-ATP <=> Phosphoribosyl-AMP. Reaction R04035.
Step 3: Phosphoribosyl-AMP <=> 5-(5-Phospho-D-ribosylaminoformimino)-1-(5-phosphoribosyl)-imidazole-4-carboxamide. Reaction R04037.
Step 4: 5-(5-Phospho-D-ribosylaminoformimino)-1-(5-phosphoribosyl)-imidazole-4-carboxamide <=> N-(5'-Phospho-D-1'-ribulosylformimino)-5-amino-1-(5''-phospho-D-ribosyl)-4-imidazolecarboxamide (R04640, EC 5.3.1.16). Catalysed by phosphoribosylformimino-5-aminoimidazole carboxamide ribotide isomerase: hisA (JNG87_18115).
Step 5: N-(5'-Phospho-D-1'-ribulosylformimino)-5-amino-1-(5''-phospho-D-ribosyl)-4-imidazolecarboxamide <=> D-erythro-1-(Imidazol-4-yl)glycerol 3-phosphate. N-(5'-Phospho-D-1'-ribulosylformimino)-5-amino-1-(5''-phospho-D-ribosyl)-4-imidazolecarboxamide + L-Glutamine <=> D-erythro-1-(Imidazol-4-yl)glycerol 3-phosphate + 1-(5'-Phosphoribosyl)-5-amino-4-imidazolecarboxamide + L-Glutamate (R04558, EC 4.3.2.10). Catalysed by imidazole glycerol-phosphate synthase subunit HisF: hisF (JNG87_18120); imidazole glycerol-phosphate synthase subunit HisH: hisH (JNG87_18110).
Step 6: D-erythro-1-(Imidazol-4-yl)glycerol 3-phosphate <=> 3-(Imidazol-4-yl)-2-oxopropyl phosphate. D-erythro-1-(Imidazol-4-yl)glycerol 3-phosphate <=> 3-(Imidazol-4-yl)-2-oxopropyl phosphate + H2O (R03457, EC 4.2.1.19). Catalysed by imidazoleglycerol-phosphate dehydratase / histidinol-phosphatase: hisB (JNG87_18105).
Step 7: 3-(Imidazol-4-yl)-2-oxopropyl phosphate <=> L-Histidinol phosphate. L-Histidinol phosphate + 2-Oxoglutarate <=> 3-(Imidazol-4-yl)-2-oxopropyl phosphate + L-Glutamate (R03243, EC 2.6.1.9). Catalysed by histidinol-phosphate aminotransferase: hisC (JNG87_18100).
Step 8: L-Histidinol phosphate <=> L-Histidinol. L-Histidinol phosphate + H2O <=> L-Histidinol + Orthophosphate (R03013, EC 3.1.3.15). Catalysed by imidazoleglycerol-phosphate dehydratase / histidinol-phosphatase: hisB.
Step 9: L-Histidinol <=> L-Histidinal. L-Histidinol + NAD+ <=> L-Histidinal + NADH + H+ (R03012, EC 1.1.1.23). Catalysed by histidinol dehydrogenase: hisD (JNG87_18095).
Step 10: L-Histidinal <=> L-Histidine. L-Histidinal + H2O + NAD+ <=> L-Histidine + NADH + H+ (R01163, EC 1.1.1.23). Catalysed by histidinol dehydrogenase: hisD.

Reaction sequence 3
Step 1: D-Glucose 1-phosphate <=> dTDP-glucose. dTTP + D-Glucose 1-phosphate <=> Diphosphate + dTDP-glucose (R02328, EC 2.7.7.24). Catalysed by glucose-1-phosphate thymidylyltransferase: JNG87_19130.
Step 2: dTDP-glucose <=> dTDP-4-oxo-6-deoxy-D-glucose. dTDP-glucose <=> dTDP-4-oxo-6-deoxy-D-glucose + H2O (R06513, EC 4.2.1.46). Catalysed by dTDP-glucose 4,6-dehydratase: rfbB (JNG87_03220).
Step 3: dTDP-4-oxo-6-deoxy-D-glucose <=> dTDP-4-dehydro-beta-L-rhamnose (R06514, EC 5.1.3.13). Catalysed by dTDP-4-dehydrorhamnose 3,5-epimerase: rfbC (JNG87_00195).
Step 4: dTDP-4-dehydro-beta-L-rhamnose <=> dTDP-L-rhamnose. dTDP-L-rhamnose + NADP+ <=> dTDP-4-dehydro-beta-L-rhamnose + NADPH + H+ (R02777, EC 1.1.1.133). Catalysed by dTDP-4-dehydrorhamnose reductase: rfbD (JNG87_16990).

Reaction sequence 4
Step 1: Dimethylallyl diphosphate + Isopentenyl diphosphate <=> Geranyl diphosphate. Dimethylallyl diphosphate + Isopentenyl diphosphate <=> Diphosphate + Geranyl diphosphate (R01658, EC 2.5.1.1). Catalysed by geranylgeranyl diphosphate synthase, type II: JNG87_16850.
Step 2: Geranyl diphosphate + Isopentenyl diphosphate <=> trans,trans-Farnesyl diphosphate. Geranyl diphosphate + Isopentenyl diphosphate <=> Diphosphate + trans,trans-Farnesyl diphosphate (R02003, EC 2.5.1.10). Catalysed by geranylgeranyl diphosphate synthase, type II: JNG87_16850.
Step 3: trans,trans-Farnesyl diphosphate + Isopentenyl diphosphate <=> Geranylgeranyl diphosphate. trans,trans-Farnesyl diphosphate + Isopentenyl diphosphate <=> Diphosphate + Geranylgeranyl diphosphate (R02061, EC 2.5.1.29). Catalysed by geranylgeranyl diphosphate synthase, type II: JNG87_16850.

Reaction sequence 5 (genes listed for only part of it)
Step 1: 3-Methyl-2-oxobutanoic acid + Acetyl-CoA <=> alpha-Isopropylmalate. Reaction R01213.
Step 2: alpha-Isopropylmalate <=> (2R,3S)-3-Isopropylmalate. alpha-Isopropylmalate <=> 2-Isopropylmaleate + H2O (R03968, EC 4.2.1.33). Catalysed by 3-isopropylmalate/(R)-2-methylmalate dehydratase large subunit: leuC (JNG87_18220); 3-isopropylmalate/(R)-2-methylmalate dehydratase small subunit: leuD (JNG87_18225). Then: (2R,3S)-3-Isopropylmalate <=> 2-Isopropylmaleate + H2O (R04001, EC 4.2.1.33). Catalysed by 3-isopropylmalate/(R)-2-methylmalate dehydratase large subunit: leuC; 3-isopropylmalate/(R)-2-methylmalate dehydratase small subunit: leuD.
Step 3: (2R,3S)-3-Isopropylmalate => 4-Methyl-2-oxopentanoate. (2R,3S)-3-Isopropylmalate + NAD+ <=> (2S)-2-Isopropyl-3-oxosuccinate + NADH + H+ (R04426, EC 1.1.1.85). Catalysed by 3-isopropylmalate dehydrogenase: leuB (JNG87_18230). Then: 4-Methyl-2-oxopentanoate + CO2 <=> (2S)-2-Isopropyl-3-oxosuccinate (R01652). Non-enzymatic.

Reaction sequence 6 (genes listed for only part of it)
Step 1: L-Glutamate <=> L-Glutamyl-tRNA(Glu). Reaction R05578.
Step 2: L-Glutamyl-tRNA(Glu) <=> (S)-4-Amino-5-oxopentanoate. L-Glutamyl-tRNA(Glu) + NADPH + H+ <=> (S)-4-Amino-5-oxopentanoate + tRNA(Glu) + NADP+ (R04109, EC 1.2.1.70). Catalysed by glutamyl-tRNA reductase: hemA (JNG87_04175).
Step 3: (S)-4-Amino-5-oxopentanoate <=> 5-Aminolevulinate. 5-Aminolevulinate <=> (S)-4-Amino-5-oxopentanoate (R02272, EC 5.4.3.8). Catalysed by glutamate-1-semialdehyde 2,1-aminomutase: hemL (JNG87_13575).
Step 4: 5-Aminolevulinate <=> Porphobilinogen. 2 5-Aminolevulinate <=> Porphobilinogen + 2 H2O (R00036, EC 4.2.1.24). Catalysed by porphobilinogen synthase: hemB (JNG87_00090).
Step 5: Porphobilinogen <=> Hydroxymethylbilane. 4 Porphobilinogen + H2O <=> Hydroxymethylbilane + 4 Ammonia (R00084, EC 2.5.1.61). Catalysed by hydroxymethylbilane synthase: hemC (JNG87_04180).
Step 6: Hydroxymethylbilane <=> Uroporphyrinogen III. Reaction R03165.
Step 7: Uroporphyrinogen III <=> Coproporphyrinogen III. Uroporphyrinogen III <=> Coproporphyrinogen III + 4 CO2 (R03197, EC 4.1.1.37). Catalysed by uroporphyrinogen decarboxylase: hemE (JNG87_04190).
Step 8: Coproporphyrinogen III <=> Protoporphyrinogen IX. Coproporphyrinogen III + 2 S-Adenosyl-L-methionine <=> Protoporphyrinogen IX + 2 CO2 + 2 L-Methionine + 2 5'-Deoxyadenosine (R06895, EC 1.3.98.3). Catalysed by oxygen-independent coproporphyrinogen III oxidase: hemN (JNG87_10185).
Step 9: Protoporphyrinogen IX => Protoporphyrin. Reaction R03222 or R09489 or R12605.
Step 10: Protoporphyrin <=> Heme. Protoporphyrin + Fe2+ <=> Heme + 2 H+ (R00310, EC 4.98.1.1). Catalysed by protoporphyrin/coproporphyrin ferrochelatase: hemH (JNG87_01200).

Reaction sequence 7 (genes listed for only part of it)
Step 1: L-Glutamyl-tRNA(Glu) <=> (S)-4-Amino-5-oxopentanoate. Reaction R04109 (hemA), as in step 2 of reaction sequence 6.
Step 2: (S)-4-Amino-5-oxopentanoate <=> 5-Aminolevulinate. Reaction R02272 (hemL), as in step 3 of reaction sequence 6.
Step 3: 5-Aminolevulinate <=> Porphobilinogen. Reaction R00036 (hemB), as in step 4 of reaction sequence 6.
Step 4: Porphobilinogen <=> Hydroxymethylbilane. Reaction R00084 (hemC), as in step 5 of reaction sequence 6.
Step 5: Hydroxymethylbilane <=> Uroporphyrinogen III. Reaction R03165.
Step 6: Uroporphyrinogen III <=> Precorrin 2. 2 S-Adenosyl-L-methionine + Uroporphyrinogen III <=> 2 S-Adenosyl-L-homocysteine + Precorrin 2 (R03194, EC 2.1.1.107). Catalysed by uroporphyrin-III C-methyltransferase / precorrin-2 dehydrogenase / sirohydrochlorin ferrochelatase: cobA (JNG87_18945).
Step 7: Precorrin 2 <=> Sirohydrochlorin. Precorrin 2 + NAD+ <=> Sirohydrochlorin + NADH + H+ (R03947, EC 1.3.1.76). Catalysed by uroporphyrin-III C-methyltransferase / precorrin-2 dehydrogenase / sirohydrochlorin ferrochelatase: cobA.
Step 8: Sirohydrochlorin <=> Siroheme. Siroheme + 2 H+ <=> Fe2+ + Sirohydrochlorin (R02864, EC 4.99.1.4). Catalysed by uroporphyrin-III C-methyltransferase / precorrin-2 dehydrogenase / sirohydrochlorin ferrochelatase: cobA.

Reaction sequence 8 (genes listed for only part of it)
Step 1: L-Aspartate <=> 4-Phospho-L-aspartate. Reaction R00480.
Step 2: 4-Phospho-L-aspartate <=> L-Aspartate 4-semialdehyde. L-Aspartate 4-semialdehyde + Orthophosphate + NADP+ <=> 4-Phospho-L-aspartate + NADPH + H+ (R02291, EC 1.2.1.11). Catalysed by aspartate-semialdehyde dehydrogenase: JNG87_03580.
Step 3: L-Aspartate 4-semialdehyde <=> (2S,4S)-4-Hydroxy-2,3,4,5-tetrahydrodipicolinate. Reaction R10147.
Step 4: (2S,4S)-4-Hydroxy-2,3,4,5-tetrahydrodipicolinate <=> 2,3,4,5-Tetrahydrodipicolinate. 2,3,4,5-Tetrahydrodipicolinate + NAD+ + H2O <=> (2S,4S)-4-Hydroxy-2,3,4,5-tetrahydrodipicolinate + NADH + H+ (R04198, EC 1.17.1.8). Catalysed by 4-hydroxy-tetrahydrodipicolinate reductase: dapB (JNG87_16760). Alternatively: 2,3,4,5-Tetrahydrodipicolinate + NADP+ + H2O <=> (2S,4S)-4-Hydroxy-2,3,4,5-tetrahydrodipicolinate + NADPH + H+ (R04199, EC 1.17.1.8). Catalysed by 4-hydroxy-tetrahydrodipicolinate reductase: dapB.
Step 5: 2,3,4,5-Tetrahydrodipicolinate <=> LL-2,6-Diaminoheptanedioate. Reaction R07613.
Step 6: LL-2,6-Diaminoheptanedioate <=> meso-2,6-Diaminoheptanedioate (R02735, EC 5.1.1.7). Catalysed by diaminopimelate epimerase: JNG87_10210.
Step 7: meso-2,6-Diaminoheptanedioate <=> L-Lysine. meso-2,6-Diaminoheptanedioate <=> L-Lysine + CO2 (R00451, EC 4.1.1.20). Catalysed by diaminopimelate decarboxylase: lysA (JNG87_17985).

Reaction sequence 9 (genes listed for only part of it)
Step 1: Chorismate <=> Isochorismate. Reaction R01717.
Step 2: Isochorismate <=> 2-Succinyl-5-enolpyruvyl-6-hydroxy-3-cyclohexene-1-carboxylate. Isochorismate + 2-Oxoglutarate <=> 2-Succinyl-5-enolpyruvyl-6-hydroxy-3-cyclohexene-1-carboxylate + CO2 (R08165, EC 2.2.1.9). Catalysed by 2-succinyl-5-enolpyruvyl-6-hydroxy-3-cyclohexene-1-carboxylate synthase: menD (JNG87_21565).
Step 3: 2-Succinyl-5-enolpyruvyl-6-hydroxy-3-cyclohexene-1-carboxylate <=> (1R,6R)-6-Hydroxy-2-succinylcyclohexa-2,4-diene-1-carboxylate. Reaction R08166.
Step 4: (1R,6R)-6-Hydroxy-2-succinylcyclohexa-2,4-diene-1-carboxylate <=> 2-Succinylbenzoate. 2-Succinylbenzoate + H2O <=> (1R,6R)-6-Hydroxy-2-succinylcyclohexa-2,4-diene-1-carboxylate (R04031, EC 4.2.1.113). Catalysed by o-succinylbenzoate synthase: menC (JNG87_13860).
Step 5: 2-Succinylbenzoate <=> 2-Succinylbenzoyl-CoA. Reaction R04030.
Step 6: 2-Succinylbenzoyl-CoA <=> 1,4-Dihydroxy-2-naphthoyl-CoA. Reaction R07263.
Step 7: 1,4-Dihydroxy-2-naphthoyl-CoA <=> 1,4-Dihydroxy-2-naphthoate. 1,4-Dihydroxy-2-naphthoyl-CoA + H2O <=> 1,4-Dihydroxy-2-naphthoate + CoA (R07262, EC 3.1.2.28). Catalysed by 1,4-dihydroxy-2-naphthoyl-CoA hydrolase: JNG87_14000.
Step 8: 1,4-Dihydroxy-2-naphthoate + all-trans-Polyprenyl diphosphate <=> Demethylmenaquinol. all-trans-Polyprenyl diphosphate + 1,4-Dihydroxy-2-naphthoate <=> Demethylmenaquinol + Diphosphate + CO2 (R10757, EC 2.5.1.74). Catalysed by 1,4-dihydroxy-2-naphthoate polyprenyltransferase: menA (JNG87_20025).
Step 9: Demethylmenaquinol <=> Menaquinol. Demethylmenaquinol + S-Adenosyl-L-methionine <=> Menaquinol + S-Adenosyl-L-homocysteine (R09736, EC 2.1.1.163). Catalysed by demethylmenaquinone methyltransferase / 2-methoxy-6-polyprenyl-1,4-benzoquinol methylase: ubiE (JNG87_10615).

Reaction sequence 10 (genes listed for only part of it)
Step 1: L-Aspartate <=> 4-Phospho-L-aspartate. Reaction R00480.
Step 2: 4-Phospho-L-aspartate <=> L-Aspartate 4-semialdehyde. Reaction R02291 (JNG87_03580), as in step 2 of reaction sequence 8.
Step 3: L-Aspartate 4-semialdehyde <=> L-Homoserine. Reaction R01773 or R01775.
Step 4: L-Homoserine <=> O-Phospho-L-homoserine. ATP + L-Homoserine <=> ADP + O-Phospho-L-homoserine (R01771, EC 2.7.1.39). Catalysed by homoserine kinase: JNG87_01320.
Step 5: O-Phospho-L-homoserine <=> L-Threonine. O-Phospho-L-homoserine + H2O <=> L-Threonine + Orthophosphate (R01466, EC 4.2.3.1). Catalysed by threonine synthase: thrC (JNG87_01325).

Reaction sequence 11 (genes listed for only part of it)
Step 1: Ammonia <=> L-Glutamine. Reaction R00253.
Step 2: L-Glutamine <=> Carbamoyl phosphate. 2 ATP + L-Glutamine + HCO3- + H2O <=> 2 ADP + Orthophosphate + L-Glutamate + Carbamoyl phosphate (R00575, EC 6.3.5.5). Catalysed by carbamoyl-phosphate synthase large subunit: carB (JNG87_10000); carbamoyl-phosphate synthase small subunit: carA (JNG87_10010).
Step 3: Carbamoyl phosphate <=> L-Citrulline. Reaction R01398.
Step 4: L-Citrulline <=> N-(L-Arginino)succinate. ATP + L-Citrulline + L-Aspartate <=> AMP + Diphosphate + N-(L-Arginino)succinate (R01954, EC 6.3.4.5). Catalysed by argininosuccinate synthase: argG (JNG87_10055).
Step 5: N-(L-Arginino)succinate <=> L-Arginine. N-(L-Arginino)succinate <=> Fumarate + L-Arginine (R01086, EC 4.3.2.1). Catalysed by argininosuccinate lyase: argH (JNG87_10025).
Step 6: L-Arginine <=> CO2 + Ammonia. Reaction R13308.

Further reactions
- 15-cis-Phytoene <=> all-trans-Phytofluene. 15-cis-Phytoene + Acceptor <=> all-trans-Phytofluene + Reduced acceptor (R09692, EC 1.3.99.28, 1.3.99.29, 1.3.99.31). Catalysed by phytoene desaturase: crtI (JNG87_07785).
- all-trans-Phytofluene <=> all-trans-zeta-Carotene. all-trans-Phytofluene + Acceptor <=> all-trans-zeta-Carotene + Reduced acceptor (R04787, EC 1.3.99.28, 1.3.99.29, 1.3.99.31). Catalysed by phytoene desaturase: crtI.
- all-trans-zeta-Carotene <=> all-trans-Neurosporene. all-trans-zeta-Carotene + Reduced acceptor + Oxygen <=> all-trans-Neurosporene + 2 H2O + Acceptor (R04798, EC 1.3.99.26, 1.3.99.28, 1.3.99.31). Catalysed by phytoene desaturase: crtI.
- all-trans-Neurosporene <=> Lycopene. all-trans-Neurosporene + Reduced acceptor + Oxygen <=> Lycopene + Acceptor + 2 H2O (R04800, EC 1.3.99.26, 1.3.99.31). Catalysed by phytoene desaturase: crtI.
- Acetyl-CoA <=> Acetoacetyl-CoA. 2 Acetyl-CoA <=> CoA + Acetoacetyl-CoA (R00238, EC 2.3.1.9). Catalysed by acetyl-CoA C-acetyltransferase: JNG87_20145.
- Isopentenyl diphosphate <=> Dimethylallyl diphosphate (R01123, EC 5.3.3.2). Catalysed by isopentenyl-diphosphate Delta-isomerase: idi (JNG87_10540).
- Glycine <=> Ammonia. Glycine + Tetrahydrofolate + NAD+ <=> 5,10-Methylenetetrahydrofolate + Ammonia + CO2 + NADH + H+ (R01221, EC 1.4.1.27). Catalysed by glycine cleavage system P protein (glycine dehydrogenase): gcvP (JNG87_11700); dihydrolipoyl dehydrogenase: lpdA (JNG87_10265), lpdA (JNG87_12995), lpdA (JNG87_15155); glycine cleavage system T protein (aminomethyltransferase): gcvT (JNG87_10550); glycine cleavage system H protein: gcvH (JNG87_19575).
- GTP <=> 2,5-Diamino-6-(5-phospho-D-ribosylamino)pyrimidin-4(3H)-one. GTP + 4 H2O <=> Formate + 2,5-Diamino-6-(5-phospho-D-ribosylamino)pyrimidin-4(3H)-one + 2 Orthophosphate (R00425, EC 3.5.4.25). Catalysed by GTP cyclohydrolase II: ribA (JNG87_07755), ribA (JNG87_19100); 3,4-dihydroxy 2-butanone 4-phosphate synthase / GTP cyclohydrolase II: ribB (JNG87_01160).
- 2,5-Diamino-6-(5-phospho-D-ribosylamino)pyrimidin-4(3H)-one <=> 5-Amino-6-(5'-phosphoribosylamino)uracil. 2,5-Diamino-6-(5-phospho-D-ribosylamino)pyrimidin-4(3H)-one + H2O <=> 5-Amino-6-(5'-phosphoribosylamino)uracil + Ammonia (R03459, EC 3.5.4.26). Catalysed by diaminohydroxyphosphoribosylaminopyrimidine deaminase / 5-amino-6-(5-phosphoribosylamino)uracil reductase: ribD (JNG87_09395).
- 5-Amino-6-(5'-phosphoribosylamino)uracil <=> 5-Amino-6-(5'-phospho-D-ribitylamino)uracil. 5-Amino-6-(5'-phospho-D-ribitylamino)uracil + NADP+ <=> 5-Amino-6-(5'-phosphoribosylamino)uracil + NADPH + H+ (R03458, EC 1.1.1.193). Catalysed by diaminohydroxyphosphoribosylaminopyrimidine deaminase / 5-amino-6-(5-phosphoribosylamino)uracil reductase: ribD.
- D-Ribulose 5-phosphate <=> L-3,4-Dihydroxybutan-2-one 4-phosphate. D-Ribulose 5-phosphate <=> L-3,4-Dihydroxybutan-2-one 4-phosphate + Formate (R07281, EC 4.1.99.12). Catalysed by 3,4-dihydroxy 2-butanone 4-phosphate synthase: ribB (JNG87_01935); 3,4-dihydroxy 2-butanone 4-phosphate synthase / GTP cyclohydrolase II: ribB.
- 2-Methoxy-6-all-trans-polyprenyl-1,4-benzoquinol <=> 5-Methoxy-2-methyl-3-(all-trans-polyprenyl)benzene-1,4-diol. S-Adenosyl-L-methionine + 2-Methoxy-6-all-trans-polyprenyl-1,4-benzoquinol <=> S-Adenosyl-L-homocysteine + 5-Methoxy-2-methyl-3-(all-trans-polyprenyl)benzene-1,4-diol (R09737, EC 2.1.1.201). Catalysed by demethylmenaquinone methyltransferase / 2-methoxy-6-polyprenyl-1,4-benzoquinol methylase: ubiE.
- 3,4-Dihydroxy-L-phenylalanine <=> 4,5-seco-Dopa. 3,4-Dihydroxy-L-phenylalanine + Oxygen <=> 4,5-seco-Dopa (R08836, EC 1.13.11.-). Catalysed by 4,5-DOPA dioxygenase extradiol: ygiD (JNG87_09730).
- D-Mannose 6-phosphate <=> D-Mannose 1-phosphate (R01818, EC 5.4.2.8). Catalysed by phosphomannomutase: glmM (JNG87_05385).
- 2-Dehydro-3-deoxy-D-arabino-heptonate 7-phosphate <=> 3-Dehydroquinate. 2-Dehydro-3-deoxy-D-arabino-heptonate 7-phosphate <=> 3-Dehydroquinate + Orthophosphate (R03083, EC 4.2.3.4). Catalysed by 3-dehydroquinate synthase: aroB (JNG87_18340).
- 5-O-(1-Carboxyvinyl)-3-phosphoshikimate <=> Chorismate. 5-O-(1-Carboxyvinyl)-3-phosphoshikimate <=> Chorismate + Orthophosphate (R01714, EC 4.2.3.5). Catalysed by chorismate synthase: aroC (JNG87_01375).
- (R)-5-Diphosphomevalonate <=> Isopentenyl diphosphate. ATP + (R)-5-Diphosphomevalonate <=> ADP + Orthophosphate + Isopentenyl diphosphate + CO2 (R01121, EC 4.1.1.33). Catalysed by diphosphomevalonate decarboxylase: JNG87_14125.
- Isocitrate <=> Glyoxylate. Isocitrate <=> Succinate + Glyoxylate (R00479, EC 4.1.3.1). Catalysed by isocitrate/methylisocitrate lyase: aceA (JNG87_00880).
- (S)-Malate <=> Glyoxylate. (S)-Malate + CoA <=> Acetyl-CoA + H2O + Glyoxylate (R00472, EC 2.3.3.9). Catalysed by malate synthase: aceB (JNG87_00885).

Name of this pathway: Biosynthesis of secondary metabolites - Chryseobacterium cucumeris
KEGG pathway ccuc01110
Class: Pathway map
